Amino sugar and nucleotide sugar metabolism in Lactiplantibacillus plantarum LP91
Subsystem of Lactobacillus plantarum LP91 (Tjmoutinho/Lactobacillus), a genome-scale metabolic model of Lactiplantibacillus plantarum LP91. It holds 15 reactions and 17 genes.
The model file names no subsystems; reactions are grouped by the subsystem or pathway that their identifiers have in BiGG, VMH, KEGG or MetaCyc, so a group may be only a fragment of its pathway.

- ATP + L-Arabinose ⇌ ADP + H+ + beta-L-Arabinose 1-phosphate in the cytosol. ATP:L-arabinose 1-phosphotransferase (EC 2.7.1.46), encoded by 1403542_._3_._peg_._2697.
- CDPparatose ⇌ CDPtyvelose in the cytosol. CDP-3,6-dideoxy-D-glucose 2-epimerase (EC 5.1.3.10), encoded by 1403542_._3_._peg_._882.
- H2O + N-Acetyl-D-glucosamine 6-phosphate ⇌ Acetate + D-Glucosamine phosphate in the cytosol. N-Acetyl-D-glucosamine-6-phosphate amidohydrolase (EC 3.5.1.25), encoded by 1403542_._3_._peg_._427.
- H2O + D-Glucosamine phosphate → NH3 + D-fructose-6-phosphate in the cytosol. D-glucosamine-6-phosphate aminohydrolase (ketol isomerizing) (EC 3.5.99.6), encoded by 1403542_._3_._peg_._181.
- D-Glucosamine1-phosphate ⇌ D-Glucosamine phosphate in the cytosol. D-Glucosamine 1-phosphate 1,6-phosphomutase (EC 5.4.2.10), encoded by 1403542_._3_._peg_._597.
- N-Acetyl-D-glucosamine 6-phosphate ⇌ N-Acetylmannosamine 6-phosphate in the cytosol. N-Acetyl-D-glucosamine 6-phosphate 2-epimerase (EC 5.1.3.9), encoded by 1403542_._3_._peg_._2676.
- ATP + N-Acetyl-D-mannosamine ⇌ ADP + H+ + N-Acetylmannosamine 6-phosphate in the cytosol. ATP:N-acyl-D-mannosamine 6-phosphotransferase (EC 2.7.1.60), encoded by 1403542_._3_._peg_._2215.
- NADP + UDP-MurNAc ⇌ NADPH + H+ + UDP-N-acetylglucosamine enolpyruvate in the cytosol. UDP-N-acetylmuramate:NADP+ oxidoreductase (EC 1.1.1.158, 1.3.1.98), encoded by 1403542_._3_._peg_._591.
- UDP-N-acetylglucosamine + Phosphoenolpyruvate ⇌ Phosphate + UDP-N-acetylglucosamine enolpyruvate in the cytosol. Phosphoenolpyruvate:UDP-N-acetyl-D-glucosamine 1-carboxyvinyl-transferase (EC 2.5.1.7), encoded by 1403542_._3_._peg_._1801 or 1403542_._3_._peg_._383.
- Acetyl-CoA + D-Glucosamine1-phosphate → CoA + H+ + N-Acetyl-D-glucosamine1-phosphate in the cytosol. Acetyl-CoA:D-glucosamine-1-phosphate N-acetyltransferase (EC 2.3.1.157), encoded by 1403542_._3_._peg_._367 and 1403542_._3_._peg_._367.
- UTP + N-Acetyl-D-glucosamine1-phosphate ⇌ PPi + UDP-N-acetylglucosamine in the cytosol. UTP:N-acetyl-alpha-D-glucosamine-1-phosphate uridylyltransferase (EC 2.7.7.23), encoded by (1403542_._3_._peg_._367 and 1403542_._3_._peg_._367) or 1403542_._3_._peg_._19.
- H2O + UDP-N-acetylglucosamine → UDP + N-Acetyl-D-mannosamine in the cytosol. UDP-N-acetyl-D-glucosamine 2-epimerase (EC 3.2.1.183, 5.1.3.14), encoded by 1403542_._3_._peg_._882.
- UDP-N-acetylglucosamine ⇌ UDP-N-acetyl-D-galactosamine in the cytosol. UDP-N-acetyl-D-glucosamine 4-epimerase (EC 5.1.3.2, 5.1.3.7), encoded by 1403542_._3_._peg_._1580 or 1403542_._3_._peg_._2619 or 1403542_._3_._peg_._499 or 1403542_._3_._peg_._890.
- UDP-N-acetylglucosamine ⇌ UDP-N-acetyl-D-mannosamine in the cytosol. UDP-N-acetyl-D-glucosamine 2-epimerase (EC 5.1.3.14), encoded by 1403542_._3_._peg_._882.
- ATP + D-Galacturonate ⇌ ADP + H+ + D-Galacturonate 1-phosphate in the cytosol. ATP:D-galacturonate 1-phosphotransferase (EC 2.7.1.44), encoded by 1403542_._3_._peg_._1147.

Genes: 1403542_._3_._peg_._2697, 1403542_._3_._peg_._882, 1403542_._3_._peg_._1580, 1403542_._3_._peg_._2619, 1403542_._3_._peg_._499, 1403542_._3_._peg_._890, 1403542_._3_._peg_._427, 1403542_._3_._peg_._2215, 1403542_._3_._peg_._181, 1403542_._3_._peg_._2676, 1403542_._3_._peg_._591, 1403542_._3_._peg_._1801, 1403542_._3_._peg_._383, 1403542_._3_._peg_._367, 1403542_._3_._peg_._1147, 1403542_._3_._peg_._597, 1403542_._3_._peg_._19